gapseq_com (YunliEricHsieh/IMIC): Reactions with no subsystem (part 88 of 102)
Organism: an organism or community that the file does not name
28846 reactions and 7829 genes.

- MNXM1105731 -> MNXM1105732 in the cytosol_13. MNXR95693_c13_r, encoded by HLV40_RS02660.
- MNXM1105731 + MNXM738656 -> H2O + MNXM741013 in the cytosol_13. MNXR145563_c13_r, encoded by HLV40_RS11630.
- H2O + MNXM741013 -> MNXM1105731 + MNXM738656 in the cytosol_13. MNXR145563_c13, encoded by HLV40_RS10810.
- MNXM1105731 + MNXM741018 -> H2O + MNXM738656 in the cytosol_13. MNXR152197_c13_r, encoded by HLV40_RS02505 or HLV40_RS08195.
- H2O + MNXM738656 -> MNXM1105731 + MNXM741018 in the cytosol_13. MNXR152197_c13, encoded by HLV40_RS10810.
- MNXM1105731 + MNXM741015 -> H2O + MNXM738662 in the cytosol_13. MNXR152199_c13_r, encoded by HLV40_RS06015 or HLV40_RS06030 or HLV40_RS10230 or HLV40_RS11630 or HLV40_RS15520.
- H2O + MNXM738662 -> MNXM1105731 + MNXM741015 in the cytosol_13. MNXR152199_c13, encoded by HLV40_RS02465.
- MNXM1 + MNXM1104266 + MNXM733230 -> MNXM26 + MNXM3159 in the cytosol_13. MNXR116529_c13, encoded by HLV40_RS01860.
- MNXM26 + MNXM725881 -> MNXM1 + MNXM1104266 + MNXM733969 in the cytosol_13. MNXR108502_c13_r, encoded by HLV40_RS09230 or HLV40_RS14205.
- MNXM1104266 + MNXM738259 -> MNXM1106093 + MNXM96075 in the cytosol_13. MNXR152741_c13, encoded by HLV40_RS11105.
- MNXM3 + MNXM60 + MNXM96075 -> MNXM1 + MNXM40333 + MNXM9 + MNXM738259 in the cytosol_13. MNXR153113_c13, encoded by HLV40_RS06565.
- MNXM1 + MNXM1104266 + MNXM733231 -> MNXM26 + MNXM3159 in the cytosol_13. MNXR173359_c13, encoded by HLV40_RS01860.
- MNXM26 + MNXM3159 -> MNXM1 + MNXM1104266 + MNXM1101251 in the cytosol_13. MNXR108580_c13_r, encoded by HLV40_RS11530.
- MNXM8 + MNXM1101251 -> MNXM1 + MNXM10 + MNXM20 in the cytosol_13. MNXR111769_c13, encoded by HLV40_RS00320 or HLV40_RS09575.
- MNXM1 + MNXM10 + MNXM732880 -> MNXM8 + MNXM1118 in the cytosol_13. MNXR107413_c13_r, encoded by HLV40_RS01820.
- MNXM8 + MNXM1118 -> MNXM1 + MNXM10 + MNXM732880 in the cytosol_13. MNXR107413_c13, encoded by HLV40_RS01820.
- MNXM1 + MNXM10 + MNXM734122 -> MNXM8 + MNXM733896 in the cytosol_13. MNXR145252_c13_r, encoded by HLV40_RS06065 or HLV40_RS09590.
- MNXM8 + MNXM733896 -> MNXM1 + MNXM10 + MNXM734122 in the cytosol_13. MNXR145252_c13, encoded by HLV40_RS12270.
- MNXM1 + MNXM10 + MNXM1637 -> MNXM8 + MNXM1105737 in the cytosol_13. MNXR147647_c13_r, encoded by HLV40_RS01820 or HLV40_RS01830.
- MNXM1105737 -> MNXM14541 in the cytosol_13. MNXR135165_c13_r, encoded by HLV40_RS15785.
- MNXM14541 -> MNXM1105737 in the cytosol_13. MNXR135165_c13, encoded by HLV40_RS03350.
- H2O + MNXM8 + MNXM735455 -> 2 MNXM1 + MNXM10 + MNXM1107769 in the cytosol_13. MNXR147168_c13, encoded by HLV40_RS09900.
- MNXM1 + MNXM10 + MNXM731183 -> MNXM8 + MNXM1045 in the cytosol_13. MNXR145528_c13_r, encoded by HLV40_RS00235 or HLV40_RS03525 or HLV40_RS03530 or HLV40_RS04555 or HLV40_RS04580 or HLV40_RS04620 or HLV40_RS05375 or HLV40_RS09930 or HLV40_RS10285 or HLV40_RS10705 or HLV40_RS11035 or HLV40_RS11535 or HLV40_RS12360 or HLV40_RS14380 or HLV40_RS14390 or HLV40_RS15635.
- MNXM8 + MNXM1045 -> MNXM1 + MNXM10 + MNXM731183 in the cytosol_13. MNXR145528_c13, encoded by (HLV40_RS00235 or HLV40_RS00915 or HLV40_RS01860 or HLV40_RS02615 or HLV40_RS02810 or HLV40_RS03525 or HLV40_RS03530 or HLV40_RS03855 or HLV40_RS04520 or HLV40_RS04575 or HLV40_RS04580 or HLV40_RS04620 or HLV40_RS05375 or HLV40_RS05865 or HLV40_RS06045 or HLV40_RS06050 or HLV40_RS07720 or HLV40_RS08500 or HLV40_RS08605 or HLV40_RS09930 or HLV40_RS09675 or HLV40_RS10245 or HLV40_RS10250 or HLV40_RS10285 or HLV40_RS10290 or HLV40_RS11035 or HLV40_RS11425 or HLV40_RS11535 or HLV40_RS12340 or HLV40_RS12360 or HLV40_RS13020 or HLV40_RS13495 or HLV40_RS13885 or HLV40_RS14300 or HLV40_RS14305 or HLV40_RS14380 or HLV40_RS14390 or HLV40_RS15030 or HLV40_RS15610 or HLV40_RS16570) and HLV40_RS02360 and (HLV40_RS03945 or HLV40_RS10400 or HLV40_RS10665 or HLV40_RS14415) and HLV40_RS10345 and HLV40_RS11135 and HLV40_RS16055.
- MNXM1 + MNXM10 + MNXM730559 -> MNXM8 + MNXM730462 in the cytosol_13. MNXR145254_c13_r, encoded by HLV40_RS04470 or HLV40_RS04495.
- MNXM8 + MNXM730462 -> MNXM1 + MNXM10 + MNXM730559 in the cytosol_13. MNXR145254_c13, encoded by HLV40_RS00235 or HLV40_RS03530 or HLV40_RS04580 or HLV40_RS04620 or HLV40_RS05375 or HLV40_RS09930 or HLV40_RS10285 or HLV40_RS11035 or HLV40_RS11535 or HLV40_RS12360 or HLV40_RS14380 or HLV40_RS15635.
- MNXM1 + MNXM10 + MNXM310 -> MNXM8 + MNXM909 in the cytosol_13. MNXR101008_c13_r, encoded by HLV40_RS02675 or HLV40_RS04575.
- H2O + MNXM8 + MNXM732880 -> 2 MNXM1 + MNXM10 + MNXM731835 in the cytosol_13. MNXR101018_c13, no gene assigned.
- MNXM1 + MNXM10 + MNXM310 -> MNXM8 + MNXM732881 in the cytosol_13. MNXR152942_c13_r, encoded by HLV40_RS09565.
- MNXM8 + MNXM732881 -> MNXM1 + MNXM10 + MNXM310 in the cytosol_13. MNXR152942_c13, encoded by HLV40_RS11150.
- MNXM1 + MNXM10 + MNXM737266 -> H2O + MNXM8 + MNXM473 in the cytosol_13. MNXR152947_c13_r, encoded by HLV40_RS00235 or HLV40_RS03530 or HLV40_RS04555 or HLV40_RS04580 or HLV40_RS04620 or HLV40_RS05375 or HLV40_RS09930 or HLV40_RS10285 or HLV40_RS11035 or HLV40_RS11535 or HLV40_RS12360 or HLV40_RS14380.
- MNXM1 + MNXM10 + MNXM473 -> MNXM8 + MNXM2476 in the cytosol_13. MNXR95722_c13_r, encoded by HLV40_RS01820 or HLV40_RS01830.
- MNXM8 + MNXM2476 -> MNXM1 + MNXM10 + MNXM473 in the cytosol_13. MNXR95722_c13, encoded by HLV40_RS05510 or HLV40_RS05635 or HLV40_RS06410 or HLV40_RS09320 or HLV40_RS10240 or HLV40_RS10580 or HLV40_RS10865 or HLV40_RS14910 or HLV40_RS15030 or HLV40_RS15105.
- 2 MNXM1 + MNXM10 + MNXM850 -> H2O + MNXM8 + MNXM4270 in the cytosol_13. MNXR105348_c13_r, encoded by HLV40_RS00235 or HLV40_RS03530 or HLV40_RS04580 or HLV40_RS05375 or HLV40_RS09930 or HLV40_RS10285 or HLV40_RS11035 or HLV40_RS11535 or HLV40_RS12360 or HLV40_RS14380.
- H2O + MNXM8 + MNXM4270 -> 2 MNXM1 + MNXM10 + MNXM850 in the cytosol_13. MNXR105348_c13, encoded by HLV40_RS11390 and HLV40_RS11395.
- 2 MNXM1 + MNXM10 + MNXM383 -> H2O + MNXM8 + MNXM518 in the cytosol_13. MNXR95744_c13_r, encoded by HLV40_RS13495.
- MNXM5 + H2O + MNXM518 -> 2 MNXM1 + MNXM738702 + MNXM383 in the cytosol_13. MNXR95746_c13, encoded by HLV40_RS12480.
- 2 MNXM1 + H2O + MNXM1015 -> MNXM13 + MNXM729302 + MNXM162802 in the cytosol_13. MNXR109033_c13, encoded by HLV40_RS05815.
- 2 MNXM1 + H2O + MNXM1015 -> MNXM13 + MNXM729302 + MNXM732376 in the cytosol_13. MNXR173403_c13, encoded by HLV40_RS06635.
- MNXM20 + MNXM732376 -> MNXM741173 + MNXM305 in the cytosol_13. MNXR151409_c13, encoded by HLV40_RS03690.
- H2O + MNXM8 + MNXM305 -> 2 MNXM1 + MNXM10 + MNXM1572 in the cytosol_13. MNXR105358_c13, encoded by HLV40_RS04570.
- 2 MNXM1 + MNXM10 + MNXM735208 -> H2O + MNXM8 + MNXM479 in the cytosol_13. MNXR95004_c13_r, encoded by HLV40_RS05150.
- MNXM1 + MNXM10 + MNXM479 -> MNXM8 + MNXM4964 in the cytosol_13. MNXR108795_c13_r, encoded by HLV40_RS16055 and HLV40_RS16065.
- MNXM8 + MNXM4964 -> MNXM1 + MNXM10 + MNXM479 in the cytosol_13. MNXR108795_c13, encoded by HLV40_RS00235 or HLV40_RS03530 or HLV40_RS04580 or HLV40_RS09930 or HLV40_RS11035 or HLV40_RS11335 or HLV40_RS11535 or HLV40_RS12360 or HLV40_RS14380.
- 2 MNXM1 + MNXM10 + MNXM730246 -> H2O + MNXM8 + MNXM726701 in the cytosol_13. MNXR151464_c13_r, encoded by HLV40_RS15605 or HLV40_RS04615.
- H2O + MNXM8 + MNXM726701 -> 2 MNXM1 + MNXM10 + MNXM730246 in the cytosol_13. MNXR151464_c13, encoded by HLV40_RS14055.
- MNXM1 + MNXM10 + MNXM729615 -> MNXM8 + MNXM1233 in the cytosol_13. MNXR147917_c13_r, encoded by HLV40_RS03285.
- MNXM5 + MNXM1233 -> MNXM1 + MNXM738702 + MNXM1108175 in the cytosol_13. MNXR191940_c13_r, encoded by HLV40_RS04520.
- MNXM8 + MNXM1108175 -> MNXM1 + MNXM10 + MNXM3005 in the cytosol_13. MNXR192074_c13, encoded by HLV40_RS10880.
- 2 MNXM1 + MNXM10 + MNXM2422 -> H2O + MNXM8 + MNXM2716 in the cytosol_13. MNXR107839_c13_r, encoded by HLV40_RS02005.
- H2O + MNXM8 + MNXM2716 -> 2 MNXM1 + MNXM10 + MNXM2422 in the cytosol_13. MNXR107839_c13, encoded by HLV40_RS13170.
- 2 MNXM1 + MNXM10 + MNXM730078 -> H2O + MNXM8 + MNXM1593 in the cytosol_13. MNXR107840_c13_r, encoded by HLV40_RS00235 or HLV40_RS03530 or HLV40_RS05375 or HLV40_RS09930 or HLV40_RS10285 or HLV40_RS11035 or HLV40_RS11535 or HLV40_RS12360 or HLV40_RS14380.
- H2O + MNXM8 + MNXM1593 -> 2 MNXM1 + MNXM10 + MNXM730078 in the cytosol_13. MNXR107840_c13, encoded by HLV40_RS13510.
- MNXM1 + MNXM10 + MNXM735455 -> MNXM8 + MNXM1281 in the cytosol_13. MNXR147964_c13_r, encoded by HLV40_RS03070 or HLV40_RS10290 or HLV40_RS10700 or HLV40_RS10910 or HLV40_RS11025.
- MNXM8 + MNXM1281 -> MNXM1 + MNXM10 + MNXM735455 in the cytosol_13. MNXR147964_c13, encoded by HLV40_RS05900.
- MNXM1 + MNXM10 + MNXM909 -> MNXM8 + MNXM90191 in the cytosol_13. MNXR95713_c13_r, encoded by HLV40_RS12865.
- MNXM8 + MNXM727604 -> MNXM1 + MNXM10 + MNXM541 in the cytosol_13. MNXR102527_c13, encoded by HLV40_RS02010.
- MNXM1 + MNXM10 + MNXM1526 -> MNXM8 + MNXM2861 in the cytosol_13. MNXR94691_c13_r, encoded by HLV40_RS00235 or HLV40_RS03530 or HLV40_RS04555 or HLV40_RS04580 or HLV40_RS05375 or HLV40_RS09930 or HLV40_RS10285 or HLV40_RS10705 or HLV40_RS11035 or HLV40_RS11535 or HLV40_RS12360 or HLV40_RS14380 or HLV40_RS15635.
- MNXM8 + MNXM2861 -> MNXM1 + MNXM10 + MNXM1526 in the cytosol_13. MNXR94691_c13, no gene assigned.
- 2 MNXM1 + MNXM10 + MNXM1312 -> H2O + MNXM8 + MNXM1895 in the cytosol_13. MNXR100083_c13_r, encoded by HLV40_RS11145.
- MNXM8 + MNXM737312 -> MNXM10 + MNXM13 + MNXM153 in the cytosol_13. MNXR146103_c13, encoded by HLV40_RS15430 and HLV40_RS15435.
- 2 MNXM1 + MNXM10 + MNXM738927 -> H2O + MNXM8 + MNXM940 in the cytosol_13. MNXR104876_c13_r, encoded by HLV40_RS12330.
- H2O + MNXM8 + MNXM909 -> 2 MNXM1 + MNXM10 + MNXM731834 in the cytosol_13. MNXR101019_c13, encoded by HLV40_RS09435.
- 2 MNXM1 + MNXM10 + MNXM645 -> H2O + MNXM8 + MNXM1401 in the cytosol_13. MNXR94831_c13_r, encoded by HLV40_RS04575.
- MNXM8 + MNXM341 -> MNXM1 + MNXM10 + MNXM963 in the cytosol_13. MNXR107148_c13, encoded by HLV40_RS08445.
- 2 MNXM1 + MNXM10 + MNXM1572 -> H2O + MNXM8 + MNXM305 in the cytosol_13. MNXR105358_c13_r, encoded by HLV40_RS06760.
- MNXM741173 + MNXM305 -> MNXM20 + MNXM732376 in the cytosol_13. MNXR151409_c13_r, encoded by HLV40_RS11610.
- MNXM20 + MNXM713 -> MNXM741173 + MNXM594 in the cytosol_13. MNXR95161_c13, encoded by HLV40_RS10880.
- MNXM741173 + MNXM594 -> MNXM20 + MNXM713 in the cytosol_13. MNXR95161_c13_r, encoded by HLV40_RS01820.
- MNXM20 + MNXM1108289 -> MNXM741173 + MNXM2484 in the cytosol_13. MNXR147724_c13, encoded by HLV40_RS13170.
- MNXM741173 + MNXM2484 -> MNXM20 + MNXM1108289 in the cytosol_13. MNXR147724_c13_r, encoded by HLV40_RS01825.
- MNXM20 + MNXM730546 -> MNXM741173 + MNXM10318 in the cytosol_13. MNXR151806_c13, encoded by HLV40_RS12865.
- MNXM741173 + MNXM10318 -> MNXM20 + MNXM730546 in the cytosol_13. MNXR151806_c13_r, no gene assigned.
- MNXM735438 + MNXM20 + MNXM1106012 -> MNXM13 + MNXM25 + MNXM1106064 in the cytosol_13. MNXR192118_c13, encoded by HLV40_RS14195.
- MNXM741173 + MNXM25 -> H2O + MNXM1757 in the cytosol_13. MNXR104362_c13_r, encoded by HLV40_RS05510 or HLV40_RS05635 or HLV40_RS06410 or HLV40_RS09320 or HLV40_RS10240 or HLV40_RS10580 or HLV40_RS10865 or HLV40_RS14910 or HLV40_RS15030 or HLV40_RS15105.
- H2O + MNXM1757 -> MNXM741173 + MNXM25 in the cytosol_13. MNXR104362_c13, encoded by HLV40_RS03030.
- MNXM25 + MNXM618 -> MNXM1 + MNXM291 + MNXM1104774 in the cytosol_13. MNXR107052_c13_r, encoded by HLV40_RS05050.
- MNXM1104774 + MNXM1094052 -> MNXM25 + MNXM1106156 in the cytosol_13. MNXR188690_c13_r, encoded by HLV40_RS00235 or HLV40_RS03530 or HLV40_RS04580 or HLV40_RS05375 or HLV40_RS09930 or HLV40_RS10285 or HLV40_RS11035 or HLV40_RS11535 or HLV40_RS12360 or HLV40_RS14380.
- MNXM1 + MNXM25 + MNXM731932 -> MNXM732923 + MNXM65205 in the cytosol_13. MNXR134493_c13_r, encoded by HLV40_RS00235 or HLV40_RS03530 or HLV40_RS04555 or HLV40_RS05375 or HLV40_RS06200 or HLV40_RS09930 or HLV40_RS11035 or HLV40_RS11535 or HLV40_RS12360 or HLV40_RS14380.
- MNXM732923 + MNXM65205 -> MNXM1 + MNXM25 + MNXM731932 in the cytosol_13. MNXR134493_c13, encoded by HLV40_RS11610.
- MNXM1 + MNXM738783 -> MNXM13 + MNXM1106156 in the cytosol_13. MNXR123164_c13, encoded by HLV40_RS11780.
- MNXM1 + MNXM738702 + MNXM244 -> MNXM5 + MNXM872 in the cytosol_13. MNXR101737_c13, encoded by HLV40_RS13170.
- MNXM5 + MNXM731619 -> MNXM1 + MNXM738702 + MNXM1105946 in the cytosol_13. MNXR147413_c13, encoded by HLV40_RS03525 or HLV40_RS14390.
- MNXM1 + MNXM10 + MNXM1105946 -> MNXM8 + MNXM729189 in the cytosol_13. MNXR145167_c13_r, encoded by HLV40_RS05955 and HLV40_RS15820 and HLV40_RS15825.
- MNXM8 + MNXM729189 -> MNXM1 + MNXM10 + MNXM1105946 in the cytosol_13. MNXR145167_c13, encoded by HLV40_RS15605.
- 3 MNXM1 + MNXM10 + MNXM726803 -> H2O + MNXM8 + MNXM730595 in the cytosol_13. MNXR151083_c13_r, encoded by HLV40_RS00235 or HLV40_RS03530 or HLV40_RS04555 or HLV40_RS04580 or HLV40_RS05375 or HLV40_RS09930 or HLV40_RS10285 or HLV40_RS10705 or HLV40_RS11035 or HLV40_RS11535 or HLV40_RS12360 or HLV40_RS14380 or HLV40_RS15635.
- H2O + MNXM8 + MNXM730595 -> 3 MNXM1 + MNXM10 + MNXM726803 in the cytosol_13. MNXR151083_c13, encoded by HLV40_RS14415 and HLV40_RS14420.
- MNXM1 + MNXM10 + MNXM2149 -> MNXM8 + MNXM731537 in the cytosol_13. MNXR148468_c13_r, encoded by HLV40_RS11455.
- MNXM8 + MNXM731537 -> MNXM1 + MNXM10 + MNXM2149 in the cytosol_13. MNXR148468_c13, encoded by HLV40_RS05800.
- MNXM1 + MNXM10 + MNXM3482 -> MNXM8 + MNXM3460 in the cytosol_13. MNXR97263_c13_r, encoded by HLV40_RS14920.
- MNXM8 + MNXM3460 -> MNXM1 + MNXM10 + MNXM3482 in the cytosol_13. MNXR97263_c13, encoded by HLV40_RS11530.
- 2 MNXM1 + MNXM10 + MNXM728089 -> H2O + MNXM8 + MNXM1745 in the cytosol_13. MNXR152949_c13_r, encoded by HLV40_RS12555.
- H2O + MNXM8 + MNXM1745 -> 2 MNXM1 + MNXM10 + MNXM728089 in the cytosol_13. MNXR152949_c13, encoded by HLV40_RS12575.
- MNXM1 + MNXM10 + MNXM1104585 -> MNXM8 + MNXM1104693 in the cytosol_13. MNXR188214_c13_r, encoded by HLV40_RS00235 or HLV40_RS03530 or HLV40_RS04580 or HLV40_RS09930 or HLV40_RS11035 or HLV40_RS11335 or HLV40_RS11535 or HLV40_RS12360 or HLV40_RS14380.
- MNXM8 + MNXM1104693 -> MNXM1 + MNXM10 + MNXM1104585 in the cytosol_13. MNXR188214_c13, encoded by HLV40_RS05625.
- MNXM1 + MNXM10 + MNXM1514 -> MNXM8 + MNXM1407 in the cytosol_13. MNXR102495_c13_r, encoded by HLV40_RS11530 or HLV40_RS12555.
- MNXM8 + MNXM1407 -> MNXM1 + MNXM10 + MNXM1514 in the cytosol_13. MNXR102495_c13, encoded by HLV40_RS00235 or HLV40_RS03530 or HLV40_RS04580 or HLV40_RS05375 or HLV40_RS09930 or HLV40_RS10285 or HLV40_RS11035 or HLV40_RS11535 or HLV40_RS12360 or HLV40_RS14380.
- 2 MNXM1 + MNXM10 + MNXM727084 -> H2O + MNXM8 + MNXM1107920 in the cytosol_13. MNXR152688_c13_r, encoded by HLV40_RS00240.
- H2O + MNXM8 + MNXM1107920 -> 2 MNXM1 + MNXM10 + MNXM727084 in the cytosol_13. MNXR152688_c13, encoded by HLV40_RS01245.
- MNXM1 + MNXM10 + MNXM1602 -> MNXM8 + MNXM741109 in the cytosol_13. MNXR100878_c13_r, encoded by HLV40_RS16060.
- MNXM741109 -> H2O + MNXM1706 in the cytosol_13. MNXR100827_c13, encoded by HLV40_RS00260 or HLV40_RS03760.
- H2O + MNXM1706 -> MNXM730929 in the cytosol_13. MNXR100826_c13_r, encoded by HLV40_RS15605.
- MNXM730929 -> H2O + MNXM1706 in the cytosol_13. MNXR100826_c13, encoded by HLV40_RS06760.
- H2O + MNXM1706 -> MNXM741109 in the cytosol_13. MNXR100827_c13_r, encoded by HLV40_RS00720.
- MNXM8 + MNXM741109 -> MNXM1 + MNXM10 + MNXM1602 in the cytosol_13. MNXR100878_c13, encoded by HLV40_RS00240.
- MNXM1 + MNXM10 + MNXM733010 -> 2 H2O + MNXM8 + MNXM848 in the cytosol_13. MNXR145234_c13_r, encoded by HLV40_RS00010.
- 2 H2O + MNXM8 + MNXM848 -> MNXM1 + MNXM10 + MNXM733010 in the cytosol_13. MNXR145234_c13, encoded by HLV40_RS12530.
- 2 MNXM1 + MNXM10 + MNXM1107209 -> H2O + MNXM8 + MNXM1174 in the cytosol_13. MNXR192167_c13_r, encoded by HLV40_RS15605.
- H2O + MNXM8 + MNXM1174 -> 2 MNXM1 + MNXM10 + MNXM1107209 in the cytosol_13. MNXR192167_c13, encoded by HLV40_RS16060.
- MNXM1 + MNXM10 + MNXM3794 -> MNXM8 + MNXM2673 in the cytosol_13. MNXR109041_c13_r, encoded by HLV40_RS00345 or HLV40_RS08500 or HLV40_RS15610.
- MNXM8 + MNXM2673 -> MNXM1 + MNXM10 + MNXM3794 in the cytosol_13. MNXR109041_c13, encoded by HLV40_RS00345 or HLV40_RS08500 or HLV40_RS15610.
- MNXM1 + MNXM10 + MNXM1104713 -> MNXM8 + MNXM1106166 in the cytosol_13. MNXR192518_c13_r, encoded by HLV40_RS13125 or HLV40_RS14525.
- MNXM1106166 -> H2O + MNXM1104633 in the cytosol_13. MNXR192055_c13, encoded by HLV40_RS15605.
- H2O + MNXM8 + MNXM435 -> 2 MNXM1 + MNXM10 + MNXM732052 in the cytosol_13. MNXR100310_c13, encoded by HLV40_RS11865.
- MNXM1 + MNXM10 + MNXM1104685 -> MNXM8 + MNXM1104681 in the cytosol_13. MNXR188203_c13_r, encoded by HLV40_RS15605.
- MNXM1104681 -> H2O + MNXM1104631 in the cytosol_13. MNXR153436_c13, encoded by HLV40_RS02675.
- MNXM1105762 + MNXM1104631 -> MNXM1 + MNXM1105937 + MNXM1092836 in the cytosol_13. MNXR192175_c13_r, encoded by HLV40_RS00235 or HLV40_RS03530 or HLV40_RS04580 or HLV40_RS05375 or HLV40_RS09930 or HLV40_RS10285 or HLV40_RS11035 or HLV40_RS11535 or HLV40_RS12360 or HLV40_RS14380.
- H2O + MNXM1092836 -> MNXM1 + MNXM727276 + MNXM1043 in the cytosol_13. MNXR190980_c13, encoded by HLV40_RS03290.
- MNXM3 + MNXM727276 + MNXM1043 -> MNXM1 + MNXM11 + MNXM728294 + MNXM1092836 in the cytosol_13. MNXR190996_c13, encoded by HLV40_RS11750 or HLV40_RS15775.
- MNXM735438 + MNXM1092836 -> MNXM732620 + MNXM1104631 in the cytosol_13. MNXR151473_c13, encoded by HLV40_RS02440 or HLV40_RS08370 or HLV40_RS10790 or HLV40_RS10795 or HLV40_RS13985.
- 2 MNXM1 + 2 MNXM738702 + MNXM19347 -> 2 MNXM5 + 2 H2O + MNXM1093360 in the cytosol_13. MNXR112800_c13, encoded by (HLV40_RS01695 or HLV40_RS04435) and HLV40_RS10355.
- MNXM5 + MNXM740827 -> MNXM1 + MNXM738702 + MNXM733553 in the cytosol_13. MNXR147860_c13, encoded by HLV40_RS01260.
- MNXM1 + MNXM738702 + MNXM1227 -> MNXM5 + cpd90018 in the cytosol_13. MNXR191498_c13, encoded by HLV40_RS04730.
- MNXM5 + MNXM740317 -> MNXM1 + MNXM738702 + MNXM3672 in the cytosol_13. MNXR111662_c13, encoded by HLV40_RS05705 or HLV40_RS11835.
- 2 MNXM1 + MNXM1168 + 2 MNXM169 -> H2O + MNXM606 + 2 MNXM178 in the cytosol_13. MNXR177766_c13, encoded by HLV40_RS05670.
- MNXM1 + MNXM731940 -> MNXM13 + MNXM727677 in the cytosol_13. MNXR145493_c13, no gene assigned.
- MNXM727276 + MNXM727677 -> MNXM1104266 + MNXM740696 in the cytosol_13. MNXR152849_c13_r, encoded by HLV40_RS04820 or HLV40_RS06090 or HLV40_RS08885 or HLV40_RS13105 or HLV40_RS15015 or HLV40_RS15775.
- MNXM1104266 + MNXM738499 -> MNXM727276 + MNXM731117 in the cytosol_13. MNXR111474_c13, encoded by HLV40_RS15430 and HLV40_RS15435.
- MNXM3 + MNXM727276 + MNXM1212 -> MNXM1 + MNXM11 + MNXM728294 + MNXM726805 in the cytosol_13. MNXR146487_c13, encoded by HLV40_RS00675.
- MNXM1 + MNXM83 + MNXM1102546 -> MNXM11 + MNXM7283 in the cytosol_13. MNXR112247_c13, encoded by HLV40_RS02550.
- MNXM83 + MNXM7283 -> MNXM1 + MNXM11 + MNXM7286 in the cytosol_13. MNXR112248_c13, encoded by HLV40_RS00235 or HLV40_RS03530 or HLV40_RS04555 or HLV40_RS04580 or HLV40_RS06200 or HLV40_RS10285 or HLV40_RS11035 or HLV40_RS11535 or HLV40_RS14380.
- MNXM1 + MNXM738702 + MNXM17203 -> MNXM5 + MNXM8527 in the cytosol_13. MNXR182036_c13, encoded by HLV40_RS02245.
- MNXM5 + MNXM6555 -> MNXM1 + MNXM738702 + MNXM5387 in the cytosol_13. MNXR111663_c13, encoded by HLV40_RS05705 or HLV40_RS11835.
- MNXM1 + MNXM738702 + MNXM172 -> MNXM5 + MNXM728793 in the cytosol_13. MNXR145015_c13, encoded by (HLV40_RS02745 or HLV40_RS06915 or HLV40_RS10675) and (HLV40_RS10270 or HLV40_RS13850).
- MNXM5 + MNXM9503 -> MNXM1 + MNXM738702 + MNXM6560 in the cytosol_13. MNXR111664_c13, encoded by HLV40_RS05705 or HLV40_RS11835.
- MNXM1 + MNXM39 -> MNXM13 + MNXM1108018 in the cytosol_13. rxn90072_c13, no gene assigned.
- MNXM1 + MNXM738702 + MNXM729383 -> MNXM5 + 2 MNXM490899 in the cytosol_13. MNXR100098_c13_r, encoded by HLV40_RS14950.
- 2 MNXM490899 + MNXM1622 -> MNXM1 + MNXM729383 + MNXM5434 + MNXM735978 in the cytosol_13. MNXR109550_c13, encoded by HLV40_RS14160 or HLV40_RS15700.
- MNXM3 + MNXM1 + MNXM2949 -> MNXM40333 + MNXM56896 in the cytosol_13. MNXR106406_c13_r, encoded by HLV40_RS14220.
- MNXM40333 + MNXM1103718 -> MNXM3 + MNXM1102191 in the cytosol_13. MNXR188503_c13_r, encoded by HLV40_RS08010.
- MNXM3 + MNXM731281 -> MNXM1 + MNXM40333 + MNXM186 in the cytosol_13. MNXR146759_c13, encoded by HLV40_RS11145.
- 2 MNXM1 + MNXM738702 + MNXM20 -> MNXM5 + H2O + MNXM770 in the cytosol_13. MNXR106443_c13_r, encoded by HLV40_RS10930.
- MNXM5 + H2O + MNXM2968 -> 2 MNXM1 + MNXM738702 + MNXM5656 in the cytosol_13. MNXR111838_c13, encoded by (HLV40_RS00235 or HLV40_RS00915 or HLV40_RS01860 or HLV40_RS02615 or HLV40_RS02810 or HLV40_RS03525 or HLV40_RS03530 or HLV40_RS03855 or HLV40_RS04520 or HLV40_RS04575 or HLV40_RS04580 or HLV40_RS04620 or HLV40_RS05375 or HLV40_RS05865 or HLV40_RS06045 or HLV40_RS06050 or HLV40_RS07720 or HLV40_RS08500 or HLV40_RS08605 or HLV40_RS09930 or HLV40_RS09675 or HLV40_RS10245 or HLV40_RS10250 or HLV40_RS10285 or HLV40_RS10290 or HLV40_RS11035 or HLV40_RS11425 or HLV40_RS11535 or HLV40_RS12340 or HLV40_RS12360 or HLV40_RS13020 or HLV40_RS13495 or HLV40_RS13885 or HLV40_RS14300 or HLV40_RS14305 or HLV40_RS14380 or HLV40_RS14390 or HLV40_RS15030 or HLV40_RS15610 or HLV40_RS16570) and HLV40_RS02360 and (HLV40_RS03945 or HLV40_RS10400 or HLV40_RS10665 or HLV40_RS14415) and HLV40_RS10345 and HLV40_RS11135 and HLV40_RS16055.
- 2 MNXM1 + MNXM78362 -> MNXM726711 + MNXM1108136 in the cytosol_13. MNXR134211_c13_r, encoded by HLV40_RS09980.
- MNXM726711 + MNXM164684 -> 2 MNXM1 + MNXM53152 in the cytosol_13. MNXR114626_c13, no gene assigned.
- MNXM1 + MNXM738702 + MNXM75 -> MNXM5 + MNXM1108092 in the cytosol_13. MNXR95726_c13_r, encoded by HLV40_RS03070 or HLV40_RS10700.
- MNXM5 + MNXM738759 -> MNXM1 + MNXM738702 + MNXM2593 in the cytosol_13. MNXR112467_c13, encoded by HLV40_RS03765 and (HLV40_RS09215 or HLV40_RS10210).
- MNXM1 + MNXM738702 + MNXM435 -> MNXM5 + MNXM89612 in the cytosol_13. MNXR95711_c13_r, encoded by HLV40_RS02875.
- MNXM5 + MNXM162 -> MNXM738702 + MNXM13 + MNXM20 in the cytosol_13. MNXR191122_c13, encoded by HLV40_RS02875.
- MNXM20 + MNXM1482 -> MNXM741173 + MNXM1456 in the cytosol_13. MNXR95852_c13, encoded by HLV40_RS03690.
- MNXM741173 + MNXM1456 -> MNXM20 + MNXM1482 in the cytosol_13. MNXR95852_c13_r, encoded by HLV40_RS15800 or HLV40_RS16015.
- H2O + MNXM1482 -> MNXM9 + MNXM1281 in the cytosol_13. MNXR100642_c13, encoded by HLV40_RS00270.
- MNXM1 + MNXM9 + MNXM465 -> MNXM1108206 + MNXM138 in the cytosol_13. MNXR192558_c13_r, no gene assigned.
- MNXM3 + MNXM1108206 + MNXM732471 -> 2 MNXM1 + MNXM11 + MNXM728294 + MNXM722743 in the cytosol_13. MNXR138060_c13, encoded by HLV40_RS04635 or HLV40_RS08400.
- MNXM1 + MNXM738702 + MNXM2655 -> MNXM5 + MNXM1108176 in the cytosol_13. MNXR192075_c13_r, encoded by HLV40_RS13780.
- MNXM1108176 -> MNXM112 in the cytosol_13. MNXR153746_c13_r, encoded by HLV40_RS00530 or HLV40_RS03710.
- MNXM8 + MNXM112 -> MNXM1 + MNXM10 + MNXM3005 in the cytosol_13. MNXR173150_c13, encoded by HLV40_RS10880.
- MNXM1 + MNXM10 + MNXM1104699 -> MNXM8 + MNXM1104721 in the cytosol_13. MNXR188200_c13_r, encoded by HLV40_RS15050.
- MNXM8 + MNXM1104721 -> MNXM1 + MNXM10 + MNXM1104699 in the cytosol_13. MNXR188200_c13, encoded by HLV40_RS00345 or HLV40_RS08500 or HLV40_RS15610.
- MNXM1 + MNXM10 + MNXM1174 -> MNXM8 + MNXM1103845 in the cytosol_13. MNXR189056_c13_r, encoded by HLV40_RS00235 or HLV40_RS03530 or HLV40_RS04580 or HLV40_RS05375 or HLV40_RS09930 or HLV40_RS10285 or HLV40_RS11035 or HLV40_RS11535 or HLV40_RS12360 or HLV40_RS14380.
- MNXM8 + MNXM984 -> MNXM10 + MNXM13 + MNXM263 in the cytosol_13. MNXR107239_c13, encoded by HLV40_RS09705.
- MNXM1 + MNXM10 + MNXM1104147 -> MNXM8 + MNXM1104176 in the cytosol_13. MNXR109134_c13_r, encoded by HLV40_RS00235 or HLV40_RS03530 or HLV40_RS04555 or HLV40_RS04580 or HLV40_RS05375 or HLV40_RS09930 or HLV40_RS10285 or HLV40_RS10705 or HLV40_RS11035 or HLV40_RS11535 or HLV40_RS12360 or HLV40_RS14380 or HLV40_RS15635.
- MNXM8 + MNXM1104176 -> MNXM1 + MNXM10 + MNXM1104147 in the cytosol_13. MNXR109134_c13, encoded by HLV40_RS00235 or HLV40_RS03530 or HLV40_RS04555 or HLV40_RS04580 or HLV40_RS05375 or HLV40_RS09930 or HLV40_RS10285 or HLV40_RS10705 or HLV40_RS11035 or HLV40_RS11535 or HLV40_RS12360 or HLV40_RS14380 or HLV40_RS15635.
- MNXM1 + MNXM10 + MNXM1104105 -> MNXM8 + MNXM1106013 in the cytosol_13. MNXR189058_c13_r, encoded by HLV40_RS11425.
- MNXM8 + MNXM1106013 -> MNXM1 + MNXM10 + MNXM1104105 in the cytosol_13. MNXR189058_c13, encoded by (HLV40_RS00235 or HLV40_RS00915 or HLV40_RS01860 or HLV40_RS02615 or HLV40_RS02810 or HLV40_RS03525 or HLV40_RS03530 or HLV40_RS03855 or HLV40_RS04520 or HLV40_RS04575 or HLV40_RS04580 or HLV40_RS04620 or HLV40_RS05375 or HLV40_RS05865 or HLV40_RS06045 or HLV40_RS06050 or HLV40_RS07720 or HLV40_RS08500 or HLV40_RS08605 or HLV40_RS09930 or HLV40_RS09675 or HLV40_RS10245 or HLV40_RS10250 or HLV40_RS10285 or HLV40_RS10290 or HLV40_RS11035 or HLV40_RS11425 or HLV40_RS11535 or HLV40_RS12340 or HLV40_RS12360 or HLV40_RS13020 or HLV40_RS13495 or HLV40_RS13885 or HLV40_RS14300 or HLV40_RS14305 or HLV40_RS14380 or HLV40_RS14390 or HLV40_RS15030 or HLV40_RS15610 or HLV40_RS16570) and HLV40_RS02360 and (HLV40_RS03945 or HLV40_RS10400 or HLV40_RS10665 or HLV40_RS14415) and HLV40_RS10345 and HLV40_RS11135 and HLV40_RS16055.
- MNXM1 + MNXM10 + MNXM728193 -> MNXM8 + MNXM730484 in the cytosol_13. MNXR148983_c13_r, encoded by HLV40_RS11425.
- MNXM8 + MNXM730484 -> MNXM1 + MNXM10 + MNXM728193 in the cytosol_13. MNXR148983_c13, encoded by (HLV40_RS00235 or HLV40_RS00915 or HLV40_RS01860 or HLV40_RS02615 or HLV40_RS02810 or HLV40_RS03525 or HLV40_RS03530 or HLV40_RS03855 or HLV40_RS04520 or HLV40_RS04575 or HLV40_RS04580 or HLV40_RS04620 or HLV40_RS05375 or HLV40_RS05865 or HLV40_RS06045 or HLV40_RS06050 or HLV40_RS07720 or HLV40_RS08500 or HLV40_RS08605 or HLV40_RS09930 or HLV40_RS09675 or HLV40_RS10245 or HLV40_RS10250 or HLV40_RS10285 or HLV40_RS10290 or HLV40_RS11035 or HLV40_RS11425 or HLV40_RS11535 or HLV40_RS12340 or HLV40_RS12360 or HLV40_RS13020 or HLV40_RS13495 or HLV40_RS13885 or HLV40_RS14300 or HLV40_RS14305 or HLV40_RS14380 or HLV40_RS14390 or HLV40_RS15030 or HLV40_RS15610 or HLV40_RS16570) and HLV40_RS02360 and (HLV40_RS03945 or HLV40_RS10400 or HLV40_RS10665 or HLV40_RS14415) and HLV40_RS10345 and HLV40_RS11135 and HLV40_RS16055.
- MNXM1 + MNXM10 + MNXM727178 -> MNXM8 + MNXM730486 in the cytosol_13. MNXR95669_c13_r, encoded by HLV40_RS06635.
- MNXM8 + MNXM730486 -> MNXM1 + MNXM10 + MNXM727178 in the cytosol_13. MNXR95669_c13, encoded by (HLV40_RS00235 or HLV40_RS00915 or HLV40_RS01860 or HLV40_RS02615 or HLV40_RS02810 or HLV40_RS03525 or HLV40_RS03530 or HLV40_RS03855 or HLV40_RS04520 or HLV40_RS04575 or HLV40_RS04580 or HLV40_RS04620 or HLV40_RS05375 or HLV40_RS05865 or HLV40_RS06045 or HLV40_RS06050 or HLV40_RS07720 or HLV40_RS08500 or HLV40_RS08605 or HLV40_RS09930 or HLV40_RS09675 or HLV40_RS10245 or HLV40_RS10250 or HLV40_RS10285 or HLV40_RS10290 or HLV40_RS11035 or HLV40_RS11425 or HLV40_RS11535 or HLV40_RS12340 or HLV40_RS12360 or HLV40_RS13020 or HLV40_RS13495 or HLV40_RS13885 or HLV40_RS14300 or HLV40_RS14305 or HLV40_RS14380 or HLV40_RS14390 or HLV40_RS15030 or HLV40_RS15610 or HLV40_RS16570) and HLV40_RS02360 and (HLV40_RS03945 or HLV40_RS10400 or HLV40_RS10665 or HLV40_RS14415) and HLV40_RS10345 and HLV40_RS11135 and HLV40_RS16055.
- MNXM1 + MNXM10 + MNXM1633 -> MNXM8 + MNXM2931 in the cytosol_13. MNXR94833_c13_r, encoded by HLV40_RS00560.
- MNXM8 + MNXM2931 -> MNXM1 + MNXM10 + MNXM1633 in the cytosol_13. MNXR94833_c13, encoded by HLV40_RS03030.
- 2 MNXM1 + MNXM10 + MNXM3473 -> H2O + MNXM8 + MNXM1633 in the cytosol_13. MNXR94840_c13_r, encoded by HLV40_RS00220 or HLV40_RS04960.
- H2O + MNXM8 + MNXM1633 -> 2 MNXM1 + MNXM10 + MNXM3473 in the cytosol_13. MNXR94840_c13, encoded by HLV40_RS01260 and HLV40_RS12700 and HLV40_RS12705.
- 2 MNXM1 + MNXM10 + MNXM3287 -> H2O + MNXM8 + MNXM4183 in the cytosol_13. MNXR94912_c13_r, encoded by HLV40_RS12570.
- H2O + MNXM8 + MNXM4183 -> 2 MNXM1 + MNXM10 + MNXM3287 in the cytosol_13. MNXR94912_c13, encoded by HLV40_RS09320 or HLV40_RS11425.
- 2 MNXM1 + MNXM10 + MNXM730643 -> H2O + MNXM8 + MNXM730543 in the cytosol_13. MNXR94928_c13_r, encoded by HLV40_RS00235 or HLV40_RS03530 or HLV40_RS04580 or HLV40_RS09930 or HLV40_RS11035 or HLV40_RS11335 or HLV40_RS11535 or HLV40_RS12360 or HLV40_RS14380.
- H2O + MNXM8 + MNXM730543 -> 2 MNXM1 + MNXM10 + MNXM730643 in the cytosol_13. MNXR94928_c13, encoded by HLV40_RS05165.
- 2 MNXM1 + MNXM10 + MNXM732179 -> H2O + MNXM8 + MNXM1057 in the cytosol_13. MNXR149018_c13_r, encoded by HLV40_RS11610.
- MNXM8 + MNXM684 -> 2 MNXM1 + MNXM10 + MNXM911 in the cytosol_13. MNXR94712_c13, encoded by HLV40_RS02905 or HLV40_RS14590.
- 2 MNXM1 + MNXM10 + MNXM91418 -> H2O + MNXM8 + MNXM5416 in the cytosol_13. MNXR101326_c13_r, encoded by HLV40_RS07780.
- H2O + MNXM8 + MNXM5416 -> 2 MNXM1 + MNXM10 + MNXM91418 in the cytosol_13. MNXR101326_c13, encoded by HLV40_RS09440.
- 2 MNXM1 + MNXM10 + MNXM1757 -> H2O + MNXM8 + MNXM1763 in the cytosol_13. MNXR104368_c13_r, encoded by HLV40_RS00235 or HLV40_RS03530 or HLV40_RS04580 or HLV40_RS05375 or HLV40_RS10285 or HLV40_RS11035 or HLV40_RS11535 or HLV40_RS12360.
- MNXM741173 + MNXM1763 -> MNXM20 + MNXM1152 in the cytosol_13. MNXR104477_c13_r, encoded by HLV40_RS00235 or HLV40_RS03530 or HLV40_RS04555 or HLV40_RS04580 or HLV40_RS05375 or HLV40_RS09930 or HLV40_RS10285 or HLV40_RS10705 or HLV40_RS11035 or HLV40_RS11535 or HLV40_RS12360 or HLV40_RS14380 or HLV40_RS15635.
- MNXM20 + MNXM733010 -> MNXM741173 + MNXM894 in the cytosol_13. MNXR148082_c13, encoded by HLV40_RS11145.
- MNXM741173 + MNXM46 -> MNXM20 + MNXM1108206 in the cytosol_13. MNXR192556_c13_r, encoded by HLV40_RS01260 and HLV40_RS12700 and HLV40_RS12705.
- MNXM3 + MNXM1108206 + MNXM737371 -> MNXM1 + MNXM40333 + MNXM9 + MNXM1104647 in the cytosol_13. MNXR192576_c13, encoded by HLV40_RS06635.
- MNXM1 + MNXM738702 + MNXM3005 -> MNXM5 + MNXM1108176 in the cytosol_13. MNXR191219_c13_r, encoded by HLV40_RS01270.
- MNXM5 + MNXM3963 -> MNXM738702 + MNXM13 + MNXM20 in the cytosol_13. MNXR173084_c13, encoded by HLV40_RS10880.
- MNXM735438 + MNXM20 + MNXM1106019 -> MNXM13 + MNXM25 + MNXM1105860 in the cytosol_13. MNXR148374_c13, encoded by HLV40_RS13125 or HLV40_RS14525.
- MNXM25 + MNXM123 -> MNXM124865 + MNXM820 in the cytosol_13. MNXR104382_c13_r, encoded by HLV40_RS10880.
- MNXM652 + MNXM820 -> MNXM1 + MNXM738804 + MNXM25 in the cytosol_13. MNXR104383_c13, encoded by HLV40_RS03290.
- MNXM1 + MNXM738702 + MNXM392 -> MNXM5 + MNXM732052 in the cytosol_13. MNXR100336_c13_r, encoded by HLV40_RS00400.
- MNXM5 + MNXM737068 -> MNXM1 + MNXM738702 + MNXM146363 in the cytosol_13. MNXR173194_c13, encoded by HLV40_RS16115.
- MNXM8 + MNXM146363 -> MNXM1 + MNXM10 + MNXM1737 in the cytosol_13. MNXR173190_c13, encoded by HLV40_RS16115.
- 2 MNXM1 + MNXM10 + MNXM2083 -> H2O + MNXM8 + MNXM1527 in the cytosol_13. MNXR101805_c13_r, encoded by HLV40_RS00235 or HLV40_RS03530 or HLV40_RS04580 or HLV40_RS05375 or HLV40_RS10285 or HLV40_RS11035 or HLV40_RS11535 or HLV40_RS12360.
- H2O + MNXM8 + MNXM1527 -> 2 MNXM1 + MNXM10 + MNXM2083 in the cytosol_13. MNXR101805_c13, encoded by HLV40_RS04575.
- MNXM1 + MNXM10 + MNXM5879 -> MNXM8 + MNXM5878 in the cytosol_13. MNXR109408_c13_r, encoded by HLV40_RS00235 or HLV40_RS03530 or HLV40_RS04580 or HLV40_RS05375 or HLV40_RS09930 or HLV40_RS10285 or HLV40_RS11035 or HLV40_RS11535 or HLV40_RS12360 or HLV40_RS14380.
- MNXM8 + MNXM5878 -> MNXM1 + MNXM10 + MNXM5879 in the cytosol_13. MNXR109408_c13, encoded by HLV40_RS08000.
- 2 MNXM1 + MNXM10 + MNXM4764 -> H2O + MNXM8 + MNXM5879 in the cytosol_13. MNXR109411_c13_r, encoded by HLV40_RS10765.
- H2O + MNXM8 + MNXM5879 -> 2 MNXM1 + MNXM10 + MNXM4764 in the cytosol_13. MNXR109411_c13, encoded by HLV40_RS04575.
- MNXM1 + MNXM10 + MNXM2194 -> MNXM8 + MNXM3180 in the cytosol_13. MNXR109444_c13_r, encoded by HLV40_RS00345 or HLV40_RS08500 or HLV40_RS15610.
- MNXM8 + MNXM3180 -> MNXM1 + MNXM10 + MNXM2194 in the cytosol_13. MNXR109444_c13, encoded by HLV40_RS14600 or HLV40_RS14635.
- 2 MNXM1 + MNXM10 + MNXM2088 -> H2O + MNXM8 + MNXM2194 in the cytosol_13. MNXR109445_c13_r, encoded by HLV40_RS00235 or HLV40_RS03530 or HLV40_RS04555 or HLV40_RS04580 or HLV40_RS04620 or HLV40_RS05375 or HLV40_RS09930 or HLV40_RS10285 or HLV40_RS11035 or HLV40_RS11535 or HLV40_RS12360 or HLV40_RS14380.
- H2O + MNXM8 + MNXM2194 -> 2 MNXM1 + MNXM10 + MNXM2088 in the cytosol_13. MNXR109445_c13, encoded by HLV40_RS03995 or HLV40_RS09940.
- MNXM1 + MNXM10 + MNXM4077 -> MNXM8 + MNXM3500 in the cytosol_13. MNXR95030_c13_r, encoded by HLV40_RS15605.
- MNXM8 + MNXM3500 -> MNXM1 + MNXM10 + MNXM4077 in the cytosol_13. MNXR95030_c13, encoded by HLV40_RS10810.
- 2 MNXM1 + MNXM10 + MNXM1468 -> H2O + MNXM8 + MNXM1816 in the cytosol_13. MNXR109457_c13_r, encoded by HLV40_RS06065.
- H2O + MNXM8 + MNXM1816 -> 2 MNXM1 + MNXM10 + MNXM1468 in the cytosol_13. MNXR109457_c13, encoded by HLV40_RS10765.
- MNXM1 + MNXM10 + MNXM1854 -> MNXM8 + MNXM736417 + MNXM726899 in the cytosol_13. MNXR109469_c13_r, encoded by HLV40_RS00545.
- MNXM8 + MNXM736417 + MNXM726899 -> MNXM1 + MNXM10 + MNXM1854 in the cytosol_13. MNXR109469_c13, encoded by HLV40_RS00295.
- MNXM1 + MNXM10 + MNXM4040 -> MNXM8 + MNXM3486 in the cytosol_13. MNXR94914_c13_r, encoded by HLV40_RS00495.
- MNXM8 + MNXM3486 -> MNXM1 + MNXM10 + MNXM4040 in the cytosol_13. MNXR94914_c13, encoded by HLV40_RS15605.
- MNXM1 + MNXM10 + MNXM6361 -> MNXM8 + MNXM5475 in the cytosol_13. MNXR109500_c13_r, encoded by HLV40_RS10290.
- MNXM8 + MNXM5475 -> MNXM1 + MNXM10 + MNXM6361 in the cytosol_13. MNXR109500_c13, encoded by HLV40_RS00295.
- 2 MNXM1 + MNXM10 + MNXM5467 -> H2O + MNXM8 + MNXM2927 in the cytosol_13. MNXR100670_c13_r, encoded by HLV40_RS00560.
- H2O + MNXM8 + MNXM2927 -> 2 MNXM1 + MNXM10 + MNXM5467 in the cytosol_13. MNXR100670_c13, encoded by HLV40_RS01225.
- MNXM1 + MNXM10 + MNXM5635 -> MNXM8 + MNXM734595 in the cytosol_13. MNXR149252_c13_r, encoded by HLV40_RS02675.
- MNXM8 + MNXM734595 -> MNXM1 + MNXM10 + MNXM5635 in the cytosol_13. MNXR149252_c13, encoded by HLV40_RS05235.
- MNXM1 + MNXM10 + MNXM731281 -> MNXM8 + MNXM1018 in the cytosol_13. MNXR152733_c13_r, encoded by HLV40_RS05680.
- MNXM8 + MNXM1018 -> MNXM1 + MNXM10 + MNXM731281 in the cytosol_13. MNXR152733_c13, encoded by HLV40_RS00495.
- MNXM1 + MNXM10 + MNXM1979 -> MNXM8 + MNXM759 in the cytosol_13. MNXR109761_c13_r, encoded by HLV40_RS04430 or HLV40_RS04550.
- MNXM20 + MNXM759 -> MNXM741173 + MNXM1514 in the cytosol_13. MNXR102169_c13, encoded by HLV40_RS00235 or HLV40_RS03530 or HLV40_RS04555 or HLV40_RS04580 or HLV40_RS05375 or HLV40_RS09930 or HLV40_RS10285 or HLV40_RS10705 or HLV40_RS11035 or HLV40_RS11535 or HLV40_RS12360 or HLV40_RS14380 or HLV40_RS15635.
- MNXM741173 + MNXM1514 -> MNXM20 + MNXM759 in the cytosol_13. MNXR102169_c13_r, encoded by HLV40_RS12865.
- MNXM20 + MNXM1094062 -> MNXM741173 + MNXM541 in the cytosol_13. MNXR162393_c13, encoded by HLV40_RS14055.
- MNXM741173 + MNXM541 -> MNXM20 + MNXM1094062 in the cytosol_13. MNXR162393_c13_r, encoded by HLV40_RS09675.
- MNXM20 + MNXM729177 -> MNXM741173 + MNXM1563 in the cytosol_13. MNXR104301_c13, encoded by HLV40_RS00220 or HLV40_RS04960.
- MNXM741173 + MNXM404 -> MNXM20 + MNXM1106761 in the cytosol_13. MNXR192686_c13_r, encoded by HLV40_RS01275.
- MNXM735438 + MNXM20 + MNXM1106032 -> MNXM13 + MNXM25 + MNXM1106124 in the cytosol_13. MNXR149510_c13, encoded by HLV40_RS05815.
- MNXM69 + MNXM25 -> MNXM162 in the cytosol_13. MNXR191124_c13_r, encoded by (HLV40_RS01225 or HLV40_RS09675) and HLV40_RS13015.
- MNXM162 -> MNXM69 + MNXM25 in the cytosol_13. MNXR191124_c13, encoded by HLV40_RS16175.
- MNXM69 + MNXM25 -> MNXM3963 in the cytosol_13. MNXR173102_c13_r, encoded by HLV40_RS14080.
- MNXM3963 -> MNXM69 + MNXM25 in the cytosol_13. MNXR173102_c13, encoded by HLV40_RS01265.
- MNXM1 + MNXM25 + MNXM319 -> MNXM738068 + MNXM820 in the cytosol_13. MNXR104380_c13_r, encoded by HLV40_RS06635.
- MNXM738068 + MNXM727657 -> MNXM1 + MNXM124865 + MNXM1105116 in the cytosol_13. MNXR147877_c13, encoded by HLV40_RS02200 and HLV40_RS12235 and HLV40_RS15525.
- MNXM1 + MNXM9 + MNXM732471 -> MNXM741175 + MNXM138 in the cytosol_13. MNXR102137_c13_r, encoded by HLV40_RS05050 or HLV40_RS09230 or HLV40_RS14205.
- MNXM1 + MNXM738702 + MNXM963 -> MNXM5 + MNXM341 in the cytosol_13. MNXR95065_c13_r, encoded by HLV40_RS12330.
- MNXM5 + MNXM737068 -> MNXM1 + MNXM738702 + MNXM5071 in the cytosol_13. MNXR173195_c13, encoded by (HLV40_RS01225 or HLV40_RS09675) and HLV40_RS13015.
- MNXM1 + MNXM738702 + MNXM461 -> MNXM5 + MNXM740330 in the cytosol_13. MNXR107158_c13_r, encoded by HLV40_RS01830.
- MNXM5 + MNXM740330 -> MNXM1 + MNXM738702 + MNXM730690 in the cytosol_13. MNXR173234_c13, encoded by HLV40_RS08985 or HLV40_RS10030.
- MNXM1 + MNXM738702 + MNXM1137670 -> MNXM5 + MNXM736685 in the cytosol_13. MNXR192036_c13_r, encoded by (HLV40_RS01225 or HLV40_RS09675) and HLV40_RS13015.
- MNXM5 + MNXM740330 -> MNXM1 + MNXM738702 + MNXM735718 in the cytosol_13. MNXR173235_c13, encoded by HLV40_RS10880.
- MNXM1 + MNXM738702 + MNXM443 -> MNXM5 + MNXM727276 + MNXM4498 in the cytosol_13. MNXR107242_c13_r, encoded by HLV40_RS04010 or HLV40_RS08225.
- MNXM5 + MNXM162 -> MNXM1 + MNXM738702 + MNXM1093495 in the cytosol_13. MNXR191205_c13, encoded by HLV40_RS11425.
- MNXM1 + MNXM738702 + MNXM1093495 -> MNXM5 + MNXM162 in the cytosol_13. MNXR191205_c13_r, encoded by HLV40_RS01225.
- MNXM8 + MNXM162 -> MNXM10 + MNXM13 + MNXM20 in the cytosol_13. MNXR115984_c13, encoded by HLV40_RS09320 or HLV40_RS11425.
- MNXM1 + MNXM10 + MNXM1711 -> MNXM8 + MNXM1670 in the cytosol_13. MNXR138038_c13_r, encoded by HLV40_RS02675.
- MNXM8 + MNXM1670 -> MNXM1 + MNXM10 + MNXM1711 in the cytosol_13. MNXR138038_c13, encoded by HLV40_RS02200 and HLV40_RS12235 and HLV40_RS15525.